Path2Models BMID000000142340: Peptidoglycan biosynthesis
Organism: Chlamydia trachomatis A/5291
13 reactions and 15 genes.
The model assigns no subsystems; reactions are grouped by the KEGG pathway of their KEGG reaction, so a group may be only a fragment of its pathway. Arrows are two-way because the pipeline did not curate directions.

reaction | equation | compartment | EC | gene rule | PMID
MNXR5251_i: UDP-N-acetylmuramoyl-L-alanyl-D-glutamyl-meso-2,6-diaminoheptanedioate:D-alanyl-D-alanine ligase(ADP-forming) | H(+) + UDP-N-acetylmuramoyl-L-alanyl-D-glutamyl-6-carboxy-L-lysyl-D-alanyl-D-alanine + ADP + phosphate <-> UDP-N-acetylmuramoyl-L-alanyl-D-gamma-glutamyl-meso-2,6-diaminoheptanedioate(4-) + ATP + D-alanyl-D-alanine | intracellular | 6.3.2.10, 6.3.2.15 | A5291_00817 or MetaCyc_GJU4_805_MONOMER | -
MNXR56012_i: UDP-N-acetylmuramoyl-L-alanyl-D-glutamyl-L-lysine:alanyl-D-alanine ligase (ADP-forming) | H(+) + ADP + UDP-N-acetyl-alpha-D-muramoyl-L-alanyl-gamma-D-glutamyl-L-lysyl-D-alanyl-D-alanine + phosphate <-> ATP + D-alanyl-D-alanine + UDP-N-acetylmuramoyl-L-alanyl-D-gamma-glutamyl-L-lysine(3-) | intracellular | 6.3.2.10 | A5291_00817 | -
MNXR614_i: D-alanine:D-alanine ligase (ADP-forming) | H(+) + D-alanyl-D-alanine + ADP + phosphate <-> 2 D-alanine zwitterion + ATP | intracellular | 6.3.2.4 | MetaCyc_GJU4_811_MONOMER | -
MNXR5186_i: UDP-N-acetylmuramoyl-L-alanyl-D-glutamate:(L)-meso-2,6-diaminoheptanedioate gamma-ligase (ADP-forming) | H(+) + UDP-N-acetylmuramoyl-L-alanyl-D-gamma-glutamyl-meso-2,6-diaminoheptanedioate(4-) + ADP + phosphate <-> ATP + meso-2,6-diaminopimelic acid dizwitterion + UDP-N-acetylmuramoyl-L-alanyl-D-glutamate(4-) | intracellular | 6.3.2.13 | A5291_00285 or MetaCyc_GJU4_283_MONOMER | -
MNXR5205_i: UDP-N-acetylmuramoyl-L-alanine:D-glutamate ligase(ADP-forming) | H(+) + ADP + phosphate + UDP-N-acetylmuramoyl-L-alanyl-D-glutamate(4-) <-> UDP-N-acetylmuramoyl-L-alaninate(3-) + ATP + D-glutamate | intracellular | 6.3.2.9 | A5291_00819 or MetaCyc_GJU4_807_MONOMER | -
MNXR55986_i: UDP-N-acetylmuramate:L-alanine ligase (ADP-forming) | H(+) + UDP-N-acetylmuramoyl-L-alaninate(3-) + ADP + phosphate <-> ATP + L-alanine zwitterion + UDP-N-acetyl-alpha-D-muramate | intracellular | 6.3.2.8 | MetaCyc_GJU4_811_MONOMER | -
MNXR56251_i: UDP-N-acetylmuramate:NADP+ oxidoreductase | H(+) + NADH(2-) + UDP-N-acetyl-3-O-(1-carboxylatovinyl)-alpha-D-glucosamine <-> UDP-N-acetyl-alpha-D-muramate + NAD(+) | intracellular | 1.1.1.158 | A5291_00895 | -
MNXR55988_i: UDP-N-acetylmuramate:NADP+ oxidoreductase | H(+) + UDP-N-acetyl-3-O-(1-carboxylatovinyl)-alpha-D-glucosamine + NADPH <-> NADP(+) + UDP-N-acetyl-alpha-D-muramate | intracellular | 1.1.1.158 | A5291_00895 or MetaCyc_GJU4_885_MONOMER | -
MNXR55984_i: UDP-N-acetyl-D-glucosamine:N-acetyl-alpha-D-muramyl(oyl-L-Ala-gamma-D-Glu-L-Lys-D-Ala-D-Ala)-diphosphoundecaprenol 4-beta-N-acetylglucosaminlytransferase | H(+) + undecaprenyldiphosphonato-N-acetyl-(N-acetylglucosaminyl)muramoyl-L-alanyl-gamma-D-glutamyl-L-lysyl-D-alanyl-D-alanine + UDP <-> undecaprenyldiphosphonato-N-acetylmuramoyl-L-alanyl-D-gamma-glutamyl-L-lysyl-D-alanyl-D-alanine + UDP-N-acetyl-alpha-D-glucosamine(2-) | intracellular | 2.4.1.227 | A5291_00822 or MetaCyc_GJU4_810_MONOMER | -
MNXR59903_i: UDPMurAc(oyl-L-Ala-D-gamma-Glu-L-Lys-D-Ala-D-Ala):undecaprenyl-phosphate phospho-N-acetylmuramoyl-pentapeptide-transferase | undecaprenyldiphosphonato-N-acetylmuramoyl-L-alanyl-D-gamma-glutamyl-L-lysyl-D-alanyl-D-alanine + UMP(2-) <-> UDP-N-acetyl-alpha-D-muramoyl-L-alanyl-gamma-D-glutamyl-L-lysyl-D-alanyl-D-alanine + ditrans,octacis-undecaprenyl phosphate | intracellular | 2.7.8.13 | A5291_00818 | -
MNXR36199_i: UDP-N-acetylmuramoyl-L-alanyl-gamma-D-glutamyl-meso-2,6-diaminopimeloyl-D-alanyl-D-alanine:undecaprenyl-phosphate phospho-N-acetylmuramoyl-pentapeptide-transferase | UDP-N-acetylmuramoyl-L-alanyl-D-glutamyl-6-carboxy-L-lysyl-D-alanyl-D-alanine + ditrans,octacis-undecaprenyl phosphate <-> N-acetylmuramoyl-L-alanyl-D-glutamyl-meso-2,6-diaminopimelyl-D-alanyl-D-alanine-diphosphoundecaprenol + UMP(2-) | intracellular | 2.7.8.13 | A5291_00818 or MetaCyc_GJU4_806_MONOMER | -
MNXR55985_i: UDP-N-acetyl-D-glucosamine:undecaprenyl-diphospho-N-acetylmuramoyl-L-alanyl-gamma-D-glutamyl-meso-2,6-diaminopimeloyl-D-alanyl-D-alanine 4-beta-N-acetylglucosaminlytransferase | H(+) + N-acetylmuramoyl-L-alanyl-D-glutamyl-meso-2,6-diaminopimelyl-D-alanyl-D-alanine-diphosphoundecaprenyl-N-acetylglucosamine + UDP <-> N-acetylmuramoyl-L-alanyl-D-glutamyl-meso-2,6-diaminopimelyl-D-alanyl-D-alanine-diphosphoundecaprenol + UDP-N-acetyl-alpha-D-glucosamine(2-) | intracellular | 2.4.1.227 | A5291_00822 or MetaCyc_GJU4_810_MONOMER | -
MNXR55980_i: Phosphoenolpyruvate:UDP-N-acetyl-D-glucosamine 1-carboxyvinyl-transferase | UDP-N-acetyl-alpha-D-glucosamine(2-) + phosphoenolpyruvate <-> UDP-N-acetyl-3-O-(1-carboxylatovinyl)-alpha-D-glucosamine + phosphate | intracellular | 2.5.1.7 | A5291_00488 or MetaCyc_GJU4_482_MONOMER | -